Organism: Escherichia coli 536
Category: Metabolite Pathway / Metabolic
Propagated by homology from SMP0000791

Summary:
L-Alanine is an essential component of both proteins and Peptidoglycan. Peptidoglycan also contain about three molecules of D-alanine for every L-alanine, comprising of only about 10% of the total alanine synthesized flowing into peptidoglycan. (More info can be found at L-alanine metabolism pathway: PW000788 or SMP0000810) In this pathway, D-amino acid dehydrogenase degrades D-alanine to form pyruvate, pyruvate then serving as a source of carbon for central metabolism. D-alanine can be formed by either biosynthetic alanine racemase or catabolic alanine racemase. D-alanine is required for forming cell wall peptidoglycan (murein). D-alanine is metabolized by ATP driven D-alanine ligase A and B resulting in D-alanyl-D-alanine. This product is incorporated into peptidoglycan biosynthesis.

References:
PMID 3528126, PMID 1630901, PMID 9278503, PMID 1993184, PMID 16738553, PMID 7906689, PMID 8905232, PMID 8335265, PMID 8265357, PMID 10428950

Pathway: D-Alanine Metabolism (SMP0380106)